One subsystem of Path2Models BMID000000141577, a genome-scale metabolic model of Bordetella bronchiseptica (strain ATCC BAA-588 / NCTC 13252 / RB50): 9 reactions and 18 genes.
The model assigns no subsystems; reactions are grouped by the KEGG pathway of their KEGG reaction, so a group may be only a fragment of its pathway. Arrows are two-way because the pipeline did not curate directions.

reaction | equation | compartment | EC | gene rule | PMID
R07899 | CoA + OPC4-3-ketoacyl-CoA ⇌ acetyl-CoA(4-) + jasmonoyl-CoA | intracellular | 2.3.1.16 | BB1791 or BB2014 or MetaCyc_BB2774_MONOMER or MetaCyc_BB1791_MONOMER or MetaCyc_BB1795_MONOMER | -
R07895 | CoA + OPC6-3-ketoacyl-CoA ⇌ acetyl-CoA(4-) + OPC4-CoA | intracellular | 2.3.1.16 | BB1791 or BB2014 or MetaCyc_BB2774_MONOMER or MetaCyc_BB1791_MONOMER or MetaCyc_BB1795_MONOMER | -
R07891 | CoA + OPC8-3-ketoacyl-CoA ⇌ acetyl-CoA(4-) + OPC6-CoA | intracellular | 2.3.1.16 | BB1791 or BB2014 or MetaCyc_BB2774_MONOMER or MetaCyc_BB1791_MONOMER or MetaCyc_BB1795_MONOMER | -
R07889 | H2O + OPC8-trans-2-enoyl-CoA ⇌ OPC8-3-hydroxyacyl-CoA | intracellular | 4.2.1.17, 4.2.1.74 | MetaCyc_BB2261_MONOMER or MetaCyc_BB4255_MONOMER or MetaCyc_BB0750_MONOMER or MetaCyc_BB2771_MONOMER or MetaCyc_BB2773_MONOMER or MetaCyc_BB4711_MONOMER or MetaCyc_BB4755_MONOMER or MetaCyc_BB4757_MONOMER or MetaCyc_BB4805_MONOMER or MetaCyc_BB1038_MONOMER or MetaCyc_BB3429_MONOMER or MetaCyc_BB1794_MONOMER | -
R07890 | H(+) + NADH(2-) + OPC8-3-ketoacyl-CoA ⇌ OPC8-3-hydroxyacyl-CoA + NAD(+) | intracellular | 1.1.1.211, 1.1.1.35 | MetaCyc_BB0762_MONOMER | -
R07894 | H(+) + NADH(2-) + OPC6-3-ketoacyl-CoA ⇌ OPC6-3-hydroxyacyl-CoA + NAD(+) | intracellular | 1.1.1.211, 1.1.1.35 | MetaCyc_BB0762_MONOMER | -
R07893 | H2O + OPC6-trans-2-enoyl-CoA ⇌ OPC6-3-hydroxyacyl-CoA | intracellular | 4.2.1.17, 4.2.1.74 | MetaCyc_BB2261_MONOMER or MetaCyc_BB4255_MONOMER or MetaCyc_BB0750_MONOMER or MetaCyc_BB2771_MONOMER or MetaCyc_BB2773_MONOMER or MetaCyc_BB4711_MONOMER or MetaCyc_BB4755_MONOMER or MetaCyc_BB4757_MONOMER or MetaCyc_BB4805_MONOMER or MetaCyc_BB1038_MONOMER or MetaCyc_BB3429_MONOMER or MetaCyc_BB1794_MONOMER | -
R07898 | H(+) + NADH(2-) + OPC4-3-ketoacyl-CoA ⇌ OPC4-3-hydroxyacyl-CoA + NAD(+) | intracellular | 1.1.1.211, 1.1.1.35 | MetaCyc_BB0762_MONOMER | -
R07897 | H2O + OPC4-trans-2-enoyl-CoA ⇌ OPC4-3-hydroxyacyl-CoA | intracellular | 4.2.1.17, 4.2.1.74 | MetaCyc_BB2261_MONOMER or MetaCyc_BB4255_MONOMER or MetaCyc_BB0750_MONOMER or MetaCyc_BB2771_MONOMER or MetaCyc_BB2773_MONOMER or MetaCyc_BB4711_MONOMER or MetaCyc_BB4755_MONOMER or MetaCyc_BB4757_MONOMER or MetaCyc_BB4805_MONOMER or MetaCyc_BB1038_MONOMER or MetaCyc_BB3429_MONOMER or MetaCyc_BB1794_MONOMER | -

Genes: BB1791, BB2014, MetaCyc_BB2774_MONOMER, MetaCyc_BB1791_MONOMER, MetaCyc_BB1795_MONOMER, MetaCyc_BB2261_MONOMER, MetaCyc_BB4255_MONOMER, MetaCyc_BB0750_MONOMER, MetaCyc_BB2771_MONOMER, MetaCyc_BB2773_MONOMER, MetaCyc_BB4711_MONOMER, MetaCyc_BB4755_MONOMER, MetaCyc_BB4757_MONOMER, MetaCyc_BB4805_MONOMER, MetaCyc_BB1038_MONOMER, MetaCyc_BB3429_MONOMER, MetaCyc_BB1794_MONOMER, MetaCyc_BB0762_MONOMER

Subsystem: alpha-Linolenic acid metabolism